One subsystem of blankName (saracardoso/Metabolic_Models), a genome-scale metabolic model of Homo sapiens: 61 reactions and 39 genes.

reaction | equation | compartment | EC | gene rule | PMID
MAR01305 | arachidonate + 2 O2 -> prostaglandin G2 | endoplasmic reticulum | 1.14.99.1 | PTGS2 or PTGS1 | 4521806, 4776443 Closed in the default model.
MAR01307 | 2 H+ + prostaglandin G2 -> H2O + prostaglandin H2 | endoplasmic reticulum | 1.14.99.1 | PTGS2 or PTGS1 | 4514999 Closed in the default model.
MAR01308 | prostaglandin H2 -> prostaglandin I2 | endoplasmic reticulum | 5.3.99.4 | PTGIS | 15115769 Closed in the default model.
MAR01313 | prostaglandin H2 -> thromboxane A2 | endoplasmic reticulum | 5.3.99.5 | TBXAS1 | 7925341, 11465543
MAR01315 | H2O + thromboxane A2 <-> thromboxane B2 | endoplasmic reticulum | - | - | -
MAR01310 | 6-oxo-prostaglandin F1alpha -> H2O + prostaglandin I2 | endoplasmic reticulum | - | - | 10534257 Closed in the default model.
NAD Dependent 11-Hydroxythromboxane B2 Dehydrogenase | 11-dehydro-thromboxane B2 + H+ + NADH <-> NAD+ + thromboxane B2 | cytosol | - | - | -
MAR01319 | 6-oxo-prostaglandin E1 + H+ + NADH <-> 6-oxo-prostaglandin F1alpha + NAD+ | cytosol | - | - | -
MAR01318 | 6-oxo-prostaglandin F1alpha -> H2O + prostaglandin I2 | cytosol | - | - | - Closed in the default model.
MAR01320 | 6-oxo-prostaglandin F1alpha + 2 H+ + 2 NADH <-> H2O + 2 NAD+ + prostaglandin F1alpha | cytosol | - | - | -
MAR01321 | H2O + prostaglandin A2 -> prostaglandin E2 | cytosol | 4.2.1.- | RPP14 or SCARF2 | 10200320, 234423 Closed in the default model.
MAR01324 | H2O + prostaglandin B2 <-> prostaglandin E2 | cytosol | - | - | 11447235
MAR01341 | H2O + prostaglandin-PGE2-glyceryl ester <-> glycerol + H+ + prostaglandin E2 | cytosol | 3.1.-.- | - | 11447235
MAR01342 | H2O + prostaglandin-PGE2-1-glyceryl ester <-> glycerol + H+ + prostaglandin E2 | cytosol | 3.1.-.- | - | 11447235
MAR01343 | H2O + prostaglandin-PGE2-3-glyceryl ester <-> glycerol + H+ + prostaglandin E2 | cytosol | 3.1.-.- | - | 11447235
MAR01322 | prostaglandin A2 -> prostaglandin C2 | cytosol | 5.3.-.- | - | 234423 Closed in the default model.
MAR01323 | prostaglandin B2 -> prostaglandin C2 | cytosol | 5.3.3.9 | - | 234423 Closed in the default model.
MAR01328 | 15-keto-prostaglandin F2alpha + H+ + NADH <-> NAD+ + prostaglandin F2alpha | cytosol | - | - | -
MAR01325 | NAD+ + prostaglandin F2alpha -> H+ + NADH + prostaglandin H2 | cytosol | 1.1.1.188 | AKR1C3 | - Closed in the default model.
MAR01312 | prostaglandin H2 -> prostaglandin E2 | cytosol | 5.3.99.3 | PTGES3 or PTGES2 or PTGES | 10922363 Closed in the default model.
MAR01330 | prostaglandin H2 -> prostaglandin D2 | cytosol | 5.3.99.2 | PTGDS or HPGDS | - Closed in the default model.
MAR01329 | H+ + NADPH + prostaglandin D2 -> NADP+ + prostaglandin F2alpha | cytosol | 1.1.1.188 | AKR1C3 | - Closed in the default model.
MAR01326 | NADP+ + prostaglandin F2alpha -> H+ + NADPH + prostaglandin H2 | cytosol | 1.1.1.188 | AKR1C3 | 12543809, 7948008
MAR01339 | 12(S)-HHT + H+ + malonic-dialdehyde <-> prostaglandin H2 | cytosol | 5.3.99.5 | TBXAS1 | 6812567, 6440597, 11097184, 6440597
MAR01327 | NADP+ + prostaglandin F2alpha -> H+ + NADPH + prostaglandin E2 | cytosol | 1.1.1.184, 1.1.1.189 | DHRS4 or CBR1 or CBR3 or AKR1C3 | - Closed in the default model.
MAR01336 | 15-dehydro-prostaglandin D2 + H+ + NADPH <-> NADP+ + prostaglandin D2 | cytosol | - | - | -
MAR01338 | 15-deoxy-delta-12,14-PGD2 + H2O <-> prostaglandin D2 | cytosol | - | - | -
MAR01383 | 9-deoxy-delta12-PGD2 + H2O <-> 2 H+ + prostaglandin D2 | cytosol | - | - | 9755286
MAR01333 | H2O + prostaglandin J2 <-> prostaglandin D2 | endoplasmic reticulum | - | - | 9755286, 10200320, 10200320, 11786541, 8521498, 8521498, 11786541
MAR01334 | 15-deoxy-PGD2 + H2O -> prostaglandin D2 | cytosol | - | - | 8521498, 11786541 Closed in the default model.
MAR01335 | delta-12-prostaglandin J2 + H2O -> prostaglandin D2 | endoplasmic reticulum | - | - | 9755286 Closed in the default model.
MAR01337 | 13,14-dihydro-15-keto-PGD2 <-> 15-dehydro-prostaglandin D2 + 2 H+ | cytosol | - | - | -
MAR01344 | 15-oxo-prostaglandin E2-glyceryl ester + H+ + NADPH <-> NADP+ + prostaglandin-PGE2-glyceryl ester | cytosol | 1.1.1.141 | HPGD | -
MAR01345 | H2O + prostaglandin-PGB2-glyceryl ester <-> prostaglandin-PGE2-glyceryl ester | cytosol | - | - | 11447235
MAR01347 | 2-arachidonoylglycerol + H2O -> arachidonate + glycerol + H+ | cytosol | 3.5.1.99 | FAAH | 12023533, 11585048 Closed in the default model.
MAR01346 | arachidonate + ethanolamine -> anandamide + H2O | cytosol | 3.5.1.99 | FAAH | 11585048, 12023533, 12060782, 11585048
MAR01364 | arachidonate + O2- -> 12-peroxy-(5Z,8Z,10E,14Z)-eicosatetraenoate + H+ | cytosol | - | - | 2123555
MAR01365 | 12-peroxy-(5Z,8Z,10E,14Z)-eicosatetraenoate + ascorbate + O2 -> 11,15-cyclo-12,14-cycloperoxy-8-hydroperoxy-(5Z,9E)-eicosadienoate + monodehydroascorbate | cytosol | - | - | 2123555
MAR01366 | 11,15-cyclo-12,14-cycloperoxy-8-hydroperoxy-(5Z,9E)-eicosadienoate + 4 H+ <-> 11,15-cyclo-8,12,14-trihydroxy-(5Z,9E)-eicosadienoic acid + H2O | cytosol | - | - | 2123555
MAR01350 | 2-arachidonoylglycerol + O2 -> 12-hydroperoxyeicosatetraenoate-glyceryl-ester | cytosol | 1.14.99.1 | PTGS2 or PTGS1 | 12244105
MAR01370 | GSH + prostaglandin A2 <-> S-(PGA2)-glutathione | cytosol | 2.5.1.18 | MGST1 or GSTO2 or GSTP1 or MGST2 or GSTT2 or GSTZ1 or GSTT2B or GSTM1 or GSTM5 or GSTM3 or MGST3 or PTGES or GSTO1 or HPGDS or GSTM4 or GSTA4 or GSTA3 or GSTA5 or GSTK1 or GSTM2 or GSTA1 or GSTA2 | 9755286
MAR01374 | 15-deoxy-delta-12,14-PGJ2 + H2O <-> delta-12-prostaglandin J2 | cytosol | - | - | -
MAR01373 | delta-12-prostaglandin J2 <-> prostaglandin J2 | cytosol | - | - | -
MAR01332 | H2O + prostaglandin J2 -> prostaglandin D2 | cytosol | - | - | 9755286, 10200320, 10200320, 11786541, 8521498, 8521498, 11786541 Closed in the default model.
MAR01367 | GSH + prostaglandin J2 <-> S-(PGJ2)-glutathione | cytosol | 1.1.1.188, 2.5.1.18 | MGST1 or GSTO2 or GSTP1 or MGST2 or GSTT2 or GSTZ1 or GSTT2B or GSTM1 or GSTM5 or GSTM3 or MGST3 or PTGES or GSTO1 or HPGDS or GSTM4 or GSTA4 or GSTA3 or GSTA5 or AKR1C3 or GSTK1 or GSTM2 or GSTA1 or GSTA2 | 9755286, 9755286
MAR01379 | delta-12-prostaglandin J2 + GSH <-> S-(9-deoxy-delta9,12-PGD2)-glutathione | cytosol | 2.5.1.18 | MGST1 or GSTO2 or GSTP1 or MGST2 or GSTT2 or GSTZ1 or GSTT2B or GSTM1 or GSTM5 or GSTM3 or MGST3 or PTGES or GSTO1 or HPGDS or GSTM4 or GSTA4 or GSTA3 or GSTA5 or GSTK1 or GSTM2 or GSTA1 or GSTA2 | 9755286
MAR01382 | H+ + NADPH + S-(9-deoxy-delta9,12-PGD2)-glutathione <-> NADP+ + S-(11-OH-9-deoxy-delta9,12-PGD2)-glutathione | cytosol | 1.1.1.188 | AKR1C3 | 9755286
MAR01375 | 15-deoxy-prostaglandin J2 + H2O -> prostaglandin J2 | cytosol | - | - | 10200320, 8521498, 11786541 Closed in the default model.
MAR01376 | 15-deoxy-prostaglandin J2 + H2O -> delta-12-prostaglandin J2 | cytosol | - | - | 11786541, 8521498, 11786541, 8521498 Closed in the default model.
MAR01384 | 9-deoxy-delta12-PGD2 + GSH <-> S-(9-deoxy-delta12-PGD2)-glutathione | cytosol | 2.5.1.18 | MGST1 or GSTO2 or GSTP1 or MGST2 or GSTT2 or GSTZ1 or GSTT2B or GSTM1 or GSTM5 or GSTM3 or MGST3 or PTGES or GSTO1 or HPGDS or GSTM4 or GSTA4 or GSTA3 or GSTA5 or GSTK1 or GSTM2 or GSTA1 or GSTA2 | 9755286
MAR01387 | H+ + NADPH + S-(9-deoxy-delta12-PGD2)-glutathione <-> NADP+ + S-(11-hydroxy-9-deoxy-delta12-PGD2)-glutathione | cytosol | 1.1.1.188 | AKR1C3 | 9755286
MAR01388 | dihomo-gamma-linolenate + O2 -> 15-HpETrE | cytosol | 1.13.11.33 | ALOX15 or ALOX15B | -
MAR01389 | 15(S)-HETrE + H2O <-> 15-HpETrE + 2 H+ | cytosol | - | - | 10617998, 1329675
MAR01390 | dihomo-gamma-linolenate + 2 O2 -> prostaglandin G1 | cytosol | 1.14.99.1 | PTGS2 or PTGS1 | 9115911, 9732298 Closed in the default model.
MAR01391 | dihomo-gamma-linolenate + 2 O2 -> prostaglandin G1 | endoplasmic reticulum | 1.14.99.1 | PTGS2 or PTGS1 | 9115911, 9732298
MAR01393 | 2 H+ + prostaglandin G1 <-> H2O + prostaglandin H1 | endoplasmic reticulum | 1.14.99.1 | PTGS2 or PTGS1 | -
MAR01395 | H2O + prostaglandin A1 -> prostaglandin E1 | cytosol | 4.2.1.- | RPP14 or SCARF2 | 234423 Closed in the default model.
MAR01394 | prostaglandin E1 -> prostaglandin H1 | cytosol | 5.3.99.3 | PTGES3 or PTGES2 or PTGES | 9732298, 9115911 Closed in the default model.
MAR01398 | GSH + prostaglandin A1 <-> S-(PGA1)-glutathione | cytosol | 2.5.1.18 | MGST1 or GSTO2 or GSTP1 or MGST2 or GSTT2 or GSTZ1 or GSTT2B or GSTM1 or GSTM5 or GSTM3 or MGST3 or PTGES or GSTO1 or HPGDS or GSTM4 or GSTA4 or GSTA3 or GSTA5 or GSTK1 or GSTM2 or GSTA1 or GSTA2 | 9755286
MAR01401 | prostaglandin A1 -> prostaglandin C1 | cytosol | 5.3.3.9 | - | 234423 Closed in the default model.
MAR01402 | prostaglandin B1 -> prostaglandin C1 | cytosol | 5.3.3.9 | - | 234423 Closed in the default model.

Genes: PTGS2, PTGS1, PTGIS, PTGES3, PTGES2, PTGES, TBXAS1, RPP14, SCARF2, AKR1C3, DHRS4, CBR1, CBR3, PTGDS, HPGDS, HPGD, FAAH, MGST1, GSTO2, GSTP1, MGST2, GSTT2, GSTZ1, GSTT2B, GSTM1, GSTM5, GSTM3, MGST3, GSTO1, GSTM4, GSTA4, GSTA3, GSTA5, GSTK1, GSTM2, GSTA1, GSTA2, ALOX15, ALOX15B

Subsystem: Prostaglandin biosynthesis